PHAs Metabolism in an organism or community that the file does not name
Subsystem of SRR9220233.asm1 (Gibbons-Lab/2021_microbiome_course_data), a genome-scale metabolic model of an organism or community that the file does not name. It holds 82 reactions and 2 genes.
The model file names no subsystems; reactions are grouped by the subsystem or pathway that their identifiers have in BiGG, VMH, KEGG or MetaCyc, so a group may be only a fragment of its pathway.

1. 3R  3 Hydroxyacyl CoANADP oxidoreductase, EC 1.1.1.36
   3-Oxodecanoyl-CoA + H+ + NADPH ⇌ (R)-Hydroxydecanoyl-CoA + NADP+  (cytosol)
   Genes: k141_12_316
   MetaNetX MNXR104020

2. R hydroxy acyl CoA thioesterase  C100
   (R)-Hydroxydecanoyl-CoA + H2O → 3 hydroxydecanoic acid + CoA + H+  (cytosol)
   Genes: k141_20_72

3. 3R  3 Hydroxyacyl CoANADP oxidoreductase
   3 oxo 4Z decenoyl CoA + H+ + NADPH ⇌ 3 Hydroxy 4Z decenoyl CoA + NADP+  (cytosol)
   Genes: k141_12_316

4. 3 hydroxyacyl Coa dehydratase   R  3 hydroxy  4Z  decenyl CoA
   3 Hydroxy 4Z decenoyl CoA ⇌ 2 trans 4 cis decadienoyl CoA + H2O  (cytosol)

5. R hydroxy phenyl acyl CoA thioesterase  C101
   3 Hydroxy 4Z decenoyl CoA + H2O → 3 Hydroxy 4Z decenic acid + CoA + H+  (cytosol)
   Genes: k141_20_72

6. R 3 Hydroxyacid Acyl CoA Synthetase  C101
   3 Hydroxy 4Z decenic acid + ATP + CoA → 3 Hydroxy 4Z decenoyl CoA + AMP + Diphosphate  (cytosol)

7. R  Hydroxyacyl CoANADP oxidoreductase
   3-Oxododecanoyl-CoA + H+ + NADPH ⇌ (R)-3-Hydroxydodecanoyl-CoA + NADP+  (cytosol)
   Genes: k141_12_316
   Rhea 45848, 45849; MetaNetX MNXR104021

8. R hydroxy acyl CoA thioesterase  C120
   (R)-3-Hydroxydodecanoyl-CoA + H2O → 3 Hydroxydodecanoic acid + CoA + H+  (cytosol)
   Genes: k141_20_72

9. R 3 Hydroxyacid Acyl CoA Synthetase  C120
   3 Hydroxydodecanoic acid + ATP + CoA → (R)-3-Hydroxydodecanoyl-CoA + AMP + Diphosphate  (cytosol)

10. R  Hydroxyacyl CoANADP oxidoreductase
   3 oxo 5Z dodedecenyl CoA + H+ + NADPH ⇌ (R)-Hydroxydodecanoyl-5-en-CoA + NADP+  (cytosol)
   Genes: k141_12_316

11. 3 hydroxyacyl Coa dehydratase   3R  3 hydroxy  5Z  dodedecenyl CoA
   (R)-Hydroxydodecanoyl-5-en-CoA ⇌ Trans cis dodedeca 2 5 dienoyl CoA + H2O  (cytosol)

12. R hydroxy acyl CoA thioesterase  C121
   (R)-Hydroxydodecanoyl-5-en-CoA + H2O → 3 Hydroxydodecanoic 5 en acid + CoA + H+  (cytosol)
   Genes: k141_20_72

13. R 3 Hydroxyacid Acyl CoA Synthetase  C121
   3 Hydroxydodecanoic 5 en acid + ATP + CoA → (R)-Hydroxydodecanoyl-5-en-CoA + AMP + Diphosphate  (cytosol)

14. R  Hydroxyacyl CoANADP oxidoreductase
   3 oxo 6Z dodedecenyl CoA + H+ + NADPH ⇌ 3 hydroxy 6Z dodedecenyl CoA + NADP+  (cytosol)
   Genes: k141_12_316

15. 3 hydroxyacyl Coa dehydratase   R  3 hydroxy  6Z  dodedecenyl CoA
   3 hydroxy 6Z dodedecenyl CoA ⇌ Trans cis dodedec 2 6 dienoyl CoA + H2O  (cytosol)

16. R hydroxy acyl CoA thioesterase  C121d6
   3 hydroxy 6Z dodedecenyl CoA + H2O → 3 Hydroxydodecanoic 6 en acid + CoA + H+  (cytosol)
   Genes: k141_20_72

17. R 3 Hydroxyacid Acyl CoA Synthetase  C121d6
   3 Hydroxydodecanoic 6 en acid + ATP + CoA → 3 hydroxy 6Z dodedecenyl CoA + AMP + Diphosphate  (cytosol)

18. 3R  3 Hydroxyacyl CoANADP oxidoreductase, EC 1.1.1.36
   3-Oxotetradecanoyl-CoA + H+ + NADPH ⇌ (R)-3-hydroxytetradecanoyl-coa + NADP+  (cytosol)
   Genes: k141_12_316
   MetaNetX MNXR104022

19. R hydroxy acyl CoA thioesterase  C140
   (R)-3-hydroxytetradecanoyl-coa + H2O → 3 Hydroxytetradecanoic acid + CoA + H+  (cytosol)
   Genes: k141_20_72

20. R  Hydroxyacyl CoANADP oxidoreductase
   3 oxo 5Z tetradecenyl CoA + H+ + NADPH ⇌ 3 hydroxy 5Z tetradecenyl CoA + NADP+  (cytosol)
   Genes: k141_12_316

21. 3 hydroxyacyl Coa dehydratase   3R  3 hydroxy  5Z  tetradecenyl CoA
   3 hydroxy 5Z tetradecenyl CoA ⇌ H2O + Trans cis tetradeca 2 5 dienoyl CoA  (cytosol)

22. R hydroxy acyl CoA thioesterase  C141
   3 hydroxy 5Z tetradecenyl CoA + H2O → 3 hydroxy 5Z tetradecenic acid + CoA + H+  (cytosol)
   Genes: k141_20_72

23. R 3 Hydroxyacid Acyl CoA Synthetase  C141
   3 hydroxy 5Z tetradecenic acid + ATP + CoA → 3 hydroxy 5Z tetradecenyl CoA + AMP + Diphosphate  (cytosol)

24. R  Hydroxyacyl CoANADP oxidoreductase
   3 oxo 7Z tetradecenyl CoA + H+ + NADPH ⇌ (R)-3-hydroxy-cis-myristol-7-eoyl-CoA + NADP+  (cytosol)
   Genes: k141_12_316

25. 3 hydroxyacyl Coa dehydratase   3R  3 hydroxy  7Z  tetradecenyl CoA
   (R)-3-hydroxy-cis-myristol-7-eoyl-CoA ⇌ H2O + Trans cis tetradeca 2 7 dienoyl CoA  (cytosol)

26. R hydroxy acyl CoA thioesterase  C141
   (R)-3-hydroxy-cis-myristol-7-eoyl-CoA + H2O → 3 hydroxy cis myristol 7 en + CoA + H+  (cytosol)
   Genes: k141_20_72

27. R 3 Hydroxyacid Acyl CoA Synthetase  C141
   3 hydroxy cis myristol 7 en + ATP + CoA → (R)-3-hydroxy-cis-myristol-7-eoyl-CoA + AMP + Diphosphate  (cytosol)

28. R  Hydroxyacyl CoANADP oxidoreductase
   3 oxo 5Z 8Z tetradec dienyl CoA + H+ + NADPH ⇌ 3 hydroxy 5Z 8Z tetradecedienyl CoA + NADP+  (cytosol)
   Genes: k141_12_316

29. 3 hydroxyacyl Coa dehydratase   3R  3 hydroxy 5Z 8Z  tetradecedienyl CoA
   3 hydroxy 5Z 8Z tetradecedienyl CoA ⇌ H2O + Trans cis cis tetradec 2 5 8 trienoyl CoA  (cytosol)

30. R hydroxy acyl CoA thioesterase  C142
   3 hydroxy 5Z 8Z tetradecedienyl CoA + H2O → 3 hydroxy 5Z 8Z tetradecedienic acid + CoA + H+  (cytosol)
   Genes: k141_20_72

31. R 3 Hydroxyacid Acyl CoA Synthetase  C142
   3 hydroxy 5Z 8Z tetradecedienic acid + ATP + CoA → 3 hydroxy 5Z 8Z tetradecedienyl CoA + AMP + Diphosphate  (cytosol)

32. 3R  3 Hydroxyacyl CoANADP oxidoreductase, EC 1.1.1.36
   3-Oxohexanoyl-CoA + H+ + NADPH ⇌ (R)-Hydroxyhexanoyl-CoA + NADP+  (cytosol)
   Genes: k141_12_316
   MetaNetX MNXR104023

33. R hydroxy acyl CoA thioesterase  C60
   (R)-Hydroxyhexanoyl-CoA + H2O → 3 hydroxyhexanoic acid + CoA + H+  (cytosol)
   Genes: k141_20_72

34. 3R  3 Hydroxyacyl CoANADP oxidoreductase
   3 oxoheptanoyl CoA + H+ + NADPH ⇌ 3 Hydroxyheptanoyl CoA + NADP+  (cytosol)
   Genes: k141_12_316

35. 3 hydroxyacyl Coa dehydratase   3R  3 hydroxyheptanoyl CoA
   3 Hydroxyheptanoyl CoA ⇌ H2O + Hep 2 enoyl CoA  (cytosol)

36. R hydroxy acyl CoA thioesterase  C70
   3 Hydroxyheptanoyl CoA + H2O → 3 hydroxyheptanoic acid + CoA + H+  (cytosol)
   Genes: k141_20_72

37. R 3 Hydroxyacid Acyl CoA Synthetase  C70
   3 hydroxyheptanoic acid + ATP + CoA → 3 Hydroxyheptanoyl CoA + AMP + Diphosphate  (cytosol)

38. 3R  3 Hydroxyacyl CoANADP oxidoreductase, EC 1.1.1.36
   3-Oxooctanoyl-CoA + H+ + NADPH ⇌ (R)-Hydroxyoctanoyl-CoA + NADP+  (cytosol)
   Genes: k141_12_316
   MetaNetX MNXR104024

39. R hydroxy acyl CoA thioesterase  C80
   (R)-Hydroxyoctanoyl-CoA + H2O → 3 hydroxyoctanoic acid + CoA + H+  (cytosol)
   Genes: k141_20_72

40. R 3 Hydroxyacid Acyl CoA Synthetase  C80
   3 hydroxyoctanoic acid + ATP + CoA → (R)-Hydroxyoctanoyl-CoA + AMP + Diphosphate  (cytosol)

41. 3R  3 Hydroxyacyl CoANADP oxidoreductase
   3 Oxononanoyl CoA + H+ + NADPH ⇌ 3 Hydroxynonanoyl CoA + NADP+  (cytosol)
   Genes: k141_12_316

42. 3 hydroxyacyl Coa dehydratase   3R  3 hydroxynonanoyl CoA
   3 Hydroxynonanoyl CoA ⇌ H2O + Nona 2 enoyl CoA  (cytosol)

43. R hydroxy acyl CoA thioesterase  C90
   3 Hydroxynonanoyl CoA + H2O → 3 hydroxynonanoic acid + CoA + H+  (cytosol)
   Genes: k141_20_72

44. R 3 Hydroxyacid Acyl CoA Synthetase  C90
   3 hydroxynonanoic acid + ATP + CoA → 3 Hydroxynonanoyl CoA + AMP + Diphosphate  (cytosol)

45. R  Hydroxyacyl CoANADP oxidoreductase
   3 Oxophenyldecanoyl CoA + H+ + NADPH ⇌ 3 Hydroxyphenyldecanoyl CoA + NADP+  (cytosol)
   Genes: k141_12_316

46. 3 hydroxyacyl Coa dehydratase   3R  3 hydroxyphenyldecanoyl CoA
   3 Hydroxyphenyldecanoyl CoA ⇌ H2O + Phenyl deca 2 enoyl CoA  (cytosol)

47. R hydroxy phenyl acyl CoA thioesterase  Phenyl C100
   3 Hydroxyphenyldecanoyl CoA + H2O → 3 Hydroxy 10 phenyldecanoic acid + CoA + H+  (cytosol)
   Genes: k141_20_72

48. R 3 Hydroxyacid Acyl CoA Synthetase  Phenyl C100
   3 Hydroxy 10 phenyldecanoic acid + ATP + CoA → 3 Hydroxyphenyldecanoyl CoA + AMP + Diphosphate  (cytosol)

49. R  Hydroxyacyl CoANADP oxidoreductase
   3 Oxophenylbutanoyl CoA + H+ + NADPH ⇌ 3 Hydroxyphenylbutanoyl CoA + NADP+  (cytosol)
   Genes: k141_12_316

50. 3 hydroxyacyl Coa dehydratase   3R  3 hydroxyphenylbutanoyl CoA
   3 Hydroxyphenylbutanoyl CoA ⇌ H2O + 4 Phenyl but 2 enoyl CoA  (cytosol)

51. R hydroxy phenyl acyl CoA thioesterase  Phenyl C40
   3 Hydroxyphenylbutanoyl CoA + H2O → 3 Hydroxyphenylbutanoic acid + CoA + H+  (cytosol)
   Genes: k141_20_72

52. R 3 Hydroxyacid Acyl CoA Synthetase  Phenyl C40
   3 Hydroxyphenylbutanoic acid + ATP + CoA → 3 Hydroxyphenylbutanoyl CoA + AMP + Diphosphate  (cytosol)

53. R  Hydroxyacyl CoANADP oxidoreductase
   3 Oxophenylpentanoyl CoA + H+ + NADPH ⇌ 3 Hydroxyphenylpentanoyl CoA + NADP+  (cytosol)
   Genes: k141_12_316

54. 3 hydroxyacyl Coa dehydratase   3R  3 hydroxyphenylpentanoyl CoA
   3 Hydroxyphenylpentanoyl CoA ⇌ H2O + Phenyl pent 2 enoyl CoA  (cytosol)

55. R hydroxy phenyl acyl CoA thioesterase  Phenyl C50
   3 Hydroxyphenylpentanoyl CoA + H2O → 3 Hydroxy 5 phenylpentanoic acic + CoA + H+  (cytosol)
   Genes: k141_20_72

56. R 3 Hydroxyacid Acyl CoA Synthetase  Phenyl C50
   3 Hydroxy 5 phenylpentanoic acic + ATP + CoA → 3 Hydroxyphenylpentanoyl CoA + AMP + Diphosphate  (cytosol)

57. R  Hydroxyacyl CoANADP oxidoreductase
   3 Oxophenylhexanoyl CoA + H+ + NADPH ⇌ 3 Hydroxyphenylhexanoyl CoA + NADP+  (cytosol)
   Genes: k141_12_316

58. 3 hydroxyacyl Coa dehydratase   3R  3 hydroxyphenylhexanoyl CoA
   3 Hydroxyphenylhexanoyl CoA ⇌ H2O + Phenyl hexa 2 enoyl CoA  (cytosol)

59. R hydroxy phenyl acyl CoA thioesterase  Phenyl C60
   3 Hydroxyphenylhexanoyl CoA + H2O → 3 Hydroxy 6 phenylhexanoic acid + CoA + H+  (cytosol)
   Genes: k141_20_72

60. R 3 Hydroxyacid Acyl CoA Synthetase  Phenyl C60
   3 Hydroxy 6 phenylhexanoic acid + ATP + CoA → 3 Hydroxyphenylhexanoyl CoA + AMP + Diphosphate  (cytosol)

61. R  Hydroxyacyl CoANADP oxidoreductase
   3 Oxophenylheptanoyl CoA + H+ + NADPH ⇌ 3 Hydroxyphenylheptanoyl CoA + NADP+  (cytosol)
   Genes: k141_12_316

62. 3 hydroxyacyl Coa dehydratase   3R  3 hydroxyphenylheptanoyl CoA
   3 Hydroxyphenylheptanoyl CoA ⇌ H2O + Phenyl hepta 2 enoyl CoA  (cytosol)

63. R hydroxy phenyl acyl CoA thioesterase  Phenyl C70
   3 Hydroxyphenylheptanoyl CoA + H2O → 3 Hydroxy 7 phenylheptanoic acid + CoA + H+  (cytosol)
   Genes: k141_20_72

64. R 3 Hydroxyacid Acyl CoA Synthetase  Phenyl C70
   3 Hydroxy 7 phenylheptanoic acid + ATP + CoA → 3 Hydroxyphenylheptanoyl CoA + AMP + Diphosphate  (cytosol)

65. R  Hydroxyacyl CoANADP oxidoreductase
   3 Oxophenyloctanoyl CoA + H+ + NADPH ⇌ 3 Hydroxyphenyloctanoyl CoA + NADP+  (cytosol)
   Genes: k141_12_316

66. 3 hydroxyacyl Coa dehydratase   3R  3 hydroxyphenyloctanoyl CoA
   3 Hydroxyphenyloctanoyl CoA ⇌ H2O + Phenyl octa 2 enoyl CoA  (cytosol)

67. R hydroxy phenyl acyl CoA thioesterase  Phenyl C80
   3 Hydroxyphenyloctanoyl CoA + H2O → 3 Hydroxy 8 phenyloctanoic acid + CoA + H+  (cytosol)
   Genes: k141_20_72

68. R 3 Hydroxyacid Acyl CoA Synthetase  Phenyl C80
   3 Hydroxy 8 phenyloctanoic acid + ATP + CoA → 3 Hydroxyphenyloctanoyl CoA + AMP + Diphosphate  (cytosol)

69. R  Hydroxyacyl CoANADP oxidoreductase
   3 Oxophenylnonanoyl CoA + H+ + NADPH ⇌ 3 Hydroxyphenylnonanoyl CoA + NADP+  (cytosol)
   Genes: k141_12_316

70. 3 hydroxyacyl Coa dehydratase   3R  3 hydroxyphenylnonanoyl CoA
   3 Hydroxyphenylnonanoyl CoA ⇌ H2O + Phenyl nona 2 enoyl CoA  (cytosol)

71. R hydroxy phenyl acyl CoA thioesterase  Phenyl C90
   3 Hydroxyphenylnonanoyl CoA + H2O → 3 Hydroxy 9 phenylnonanoic acid + CoA + H+  (cytosol)
   Genes: k141_20_72

72. R 3 Hydroxyacid Acyl CoA Synthetase  Phenyl C90
   3 Hydroxy 9 phenylnonanoic acid + ATP + CoA → 3 Hydroxyphenylnonanoyl CoA + AMP + Diphosphate  (cytosol)

73. R  Hydroxyacyl CoANADP oxidoreductase
   3 Oxo 6 acetylthiohexanoyl CoA + H+ + NADPH ⇌ 3 Hydroxy 6 acetylthiohexanoyl CoA + NADP+  (cytosol)
   Genes: k141_12_316

74. 3 hydroxyacyl Coa dehydratase   3R  3 hydroxy 6 acetylthiohexanoyl CoA
   3 Hydroxy 6 acetylthiohexanoyl CoA ⇌ 6 acetylthiohex 2 enoyl CoA + H2O  (cytosol)

75. R hydroxy acetylthio acyl CoA thioesterase  Acetylthio C60
   3 Hydroxy 6 acetylthiohexanoyl CoA + H2O → 3 Hydroxy 6acetylthiohexanoic acid + CoA + H+  (cytosol)
   Genes: k141_20_72

76. R 3 Hydroxyacid Acyl CoA Synthetase  Acetylthio C60
   3 Hydroxy 6acetylthiohexanoic acid + ATP + CoA → 3 Hydroxy 6 acetylthiohexanoyl CoA + AMP + Diphosphate  (cytosol)

77. R 3 Hydroxyacid Acyl CoA Synthetase  C160
   3 Hydroxyhexadecanoic acid + ATP + CoA → 3 Hydroxyhexadecanoyl CoA + AMP + Diphosphate  (cytosol)

78. R hydroxy acyl CoA thioesterase  C160
   3 Hydroxyhexadecanoyl CoA + H2O → 3 Hydroxyhexadecanoic acid + CoA + H+  (cytosol)
   Genes: k141_20_72

79. R 3 Hydroxyacid Acyl CoA Synthetase  C50
   3 Hydroxypentanoic acid + ATP + CoA → 3 Hydroxpypentoyl CoA + AMP + Diphosphate  (cytosol)

80. R hydroxy acyl CoA thioesterase  C50
   3 Hydroxpypentoyl CoA + H2O → 3 Hydroxypentanoic acid + CoA + H+  (cytosol)
   Genes: k141_20_72

81. R 3 Hydroxyacid Acyl CoA Synthetase  Acetylthio C40
   3 Hydroxy 4 acetylthiobutanoic acid + ATP + CoA → 3 Hydroxy 4 acetylthiobutanyl CoA + AMP + Diphosphate  (cytosol)

82. R hydroxy acetylthio acyl CoA thioesterase  Acetylthio C40
   3 Hydroxy 4 acetylthiobutanyl CoA + H2O → 3 Hydroxy 4 acetylthiobutanoic acid + CoA + H+  (cytosol)
   Genes: k141_20_72

Genes: k141_20_72, k141_12_316